One subsystem of 211880.31 (emmamglass/PATHGENN), a genome-scale metabolic model of Leptospira interrogans serovar Canicola: 6 reactions and 5 genes.
The model file names no subsystems; reactions are grouped by the subsystem or pathway that their identifiers have in BiGG, VMH, KEGG or MetaCyc, so a group may be only a fragment of its pathway.
Identifiers like achr:C2U31_11105 are KEGG genes, often of other species, which seem to stand in for this genome's matching genes.

1. ATP:propanoate phosphotransferase, EC 2.7.2.1, 2.7.2.15
   Propionate + ATP <-> Propionyl phosphate + ADP  (cytosol)
   Genes: achr:C2U31_11105

2. ATP:propanoate adenyltransferase, EC 6.2.1.1, 6.2.1.17
   ATP + Propionate -> Propionyladenylate + PPi  (cytosol)
   Genes: lis:LIL_13507

3. Propionyladenylate:Coa Propionyltransferase, EC 6.2.1.1, 6.2.1.17
   CoA + Propionyladenylate <-> AMP + H+ + Propionyl-CoA  (cytosol)
   Genes: lis:LIL_13507

4. Propane-1,3-diol:NAD+ 1-oxidoreductase, EC 1.1.1.1, 1.1.1.202
   Propanal + NADH + H+ <-> Optal + NAD  (cytosol)
   Genes: bce:BC2176

5. Glycerone-Phosphate Phosphate-Lyase (Methylglyoxal-Forming), EC 4.2.3.3
   Glycerone-phosphate -> Phosphate + 2-Oxopropanal  (cytosol)
   Genes: lil:LA_0909

6. 1-Aminocyclopropane-1-Carboxylate Deaminase, EC 3.5.99.7, 4.1.99.4-
   1-Aminocyclopropane-1-carboxylate + H2O <-> NH3 + 2-Oxobutyrate  (cytosol)
   Genes: lil:LA_1889

Subsystem: Propanoate metabolism